AGORA2 Staphylococcus aureus subsp aureus IS 111: Peptide metabolism
Organism: Staphylococcus aureus subsp aureus IS 111
18 reactions and 3 genes.

- L-alanyl-L-aspartate + H2O <=> L-alanine + L-aspartate in the cytosol. Hydrolysis of L-alanyl-L-aspartate (EC 3.4.11.23), encoded by IS111_RS15055 or IS111_RS07680 or IS111_RS07195.
- L-alanyl-L-glutamine + H2O <=> L-alanine + L-glutamine in the cytosol. Hydrolysis of L-alanyl-L-glutamine (EC 3.4.11.23), encoded by IS111_RS15055 or IS111_RS07680 or IS111_RS07195.
- L-alanyl-L-glutamate + H2O <=> L-alanine + L-glutamate in the cytosol. Hydrolysis of L-alanyl-L-glutamate (EC 3.4.11.23), encoded by IS111_RS15055 or IS111_RS07680 or IS111_RS07195.
- L-alanylglycine + H2O <=> L-alanine + Glycine in the cytosol. Hydrolysis of L-alanylglycine (EC 3.4.11.23), encoded by IS111_RS15055 or IS111_RS07680 or IS111_RS07195.
- L-alanyl-L-histidine + H2O <=> L-alanine + L-histidine in the cytosol. Hydrolysis of L-alanyl-L-histidine (EC 3.4.11.23), encoded by IS111_RS15055 or IS111_RS07680 or IS111_RS07195.
- L-alanyl-L-leucine + H2O <=> L-alanine + L-leucine in the cytosol. Hydrolysis of L-alanyl-L-leucine (EC 3.4.11.23), encoded by IS111_RS15055 or IS111_RS07680 or IS111_RS07195.
- L-alanyl-L-threonine + H2O <=> L-alanine + L-threonine in the cytosol. Hydrolysis of L-alanyl-L-threonine (EC 3.4.11.23), encoded by IS111_RS15055 or IS111_RS07680 or IS111_RS07195.
- H2O + L-methionyl-L-alanine <=> L-alanine + L-methionine in the cytosol. Hydrolysis of L-methionyl-L-alanine (EC 3.4.11.23), encoded by IS111_RS15055 or IS111_RS07680 or IS111_RS07195.
- Glycyl-L-methionine + H2O <=> Glycine + L-methionine in the cytosol. Hydrolysis of Glycyl-L-methionine (EC 3.4.11.23), encoded by IS111_RS15055 or IS111_RS07680 or IS111_RS07195.
- Glycyl-L-asparagine + H2O <=> L-asparagine + Glycine in the cytosol. Hydrolysis of Glycyl-L-asparagine (EC 3.4.11.23), encoded by IS111_RS15055 or IS111_RS07680 or IS111_RS07195.
- Glycyl-L-aspartate + H2O <=> L-aspartate + Glycine in the cytosol. Hydrolysis of Glycyl-L-aspartate (EC 3.4.11.23), encoded by IS111_RS15055 or IS111_RS07680 or IS111_RS07195.
- Glycyl-L-glutamine + H2O <=> L-glutamine + Glycine in the cytosol. Hydrolysis of Glycyl-L-glutamine (EC 3.4.11.23), encoded by IS111_RS15055 or IS111_RS07680 or IS111_RS07195.
- Glycyl-L-glutamate + H2O <=> L-glutamate + Glycine in the cytosol. Hydrolysis of Glycyl-L-glutamate (EC 3.4.11.23), encoded by IS111_RS15055 or IS111_RS07680 or IS111_RS07195.
- Glycylleucine + H2O <=> Glycine + L-leucine in the cytosol. Hydrolysis of Glycylleucine (EC 3.4.11.2), encoded by IS111_RS15055 or IS111_RS07680 or IS111_RS07195.
- Glycylphenylalanine + H2O <=> Glycine + L-phenylalanine in the cytosol. Hydrolysis of Glycylphenylalanine (EC 3.4.11.2), encoded by IS111_RS15055 or IS111_RS07680 or IS111_RS07195.
- Glycylproline + H2O <=> Glycine + L-proline in the cytosol. Hydrolysis of Prolylglycine (EC 3.4.13.18), encoded by IS111_RS15055 or IS111_RS07680 or IS111_RS07195.
- Glycyl-L-tyrosine + H2O <=> Glycine + L-tyrosine in the cytosol. Hydrolysis of Glycyl-L-tyrosine (EC 3.4.11.23), encoded by IS111_RS15055 or IS111_RS07680 or IS111_RS07195.
- Gly-Cys + H2O => L-cysteine + Glycine in the cytosol. Gly-Cys aminopeptidase, encoded by IS111_RS15055 or IS111_RS07680 or IS111_RS07195.

Genes: IS111_RS15055, IS111_RS07680, IS111_RS07195